Ubiquinone and other terpenoid-quinone biosynthesis in Salmonella enterica subsp enterica serovar Agona str 13 E 05
Subsystem of AGORA2 Salmonella enterica subsp enterica serovar Agona str 13 E 05, a genome-scale metabolic model of Salmonella enterica subsp enterica serovar Agona str 13 E 05, version 2.01. It holds 24 reactions and 18 genes.

reaction | equation | compartment | EC | gene rule | PMID
oxidoreductase | 2-Octaprenyl-3-methyl-6-methoxy-1,4-benzoquinone + NADPH + O2 -> H2O + NADP+ + 2-Octaprenyl-3-methyl-5-hydroxy-6-methoxy-1,4-benzoquinone | cytosol | 1.14.13.- | 1265638.3.725_16.peg | -
3-demethylubiquinone-9 3-o-methyltransferase | S-Adenosyl-L-methionine + 2-Octaprenyl-3-methyl-5-hydroxy-6-methoxy-1,4-benzoquinone <-> S-Adenosyl-L-homocysteine + Ubiquinone-8 | cytosol | 2.1.1.64 | 1265638.3.2387_11.peg or 1265638.3.2387_11.peg or 1265638.3.2560_11.peg or 1265638.3.2560_11.peg | -
S-adenosylmethione:2-demthylmenaquinone methyltransferase (menaquinone 8) | 2-Demethylmenaquinone 8 + S-Adenosyl-L-methionine <-> S-Adenosyl-L-homocysteine + H+ + Menaquinone 8 | cytosol | - | 1265638.3.4283.peg | -
S-adenosylmethione:2-demthylmenaquinole methyltransferase (menaquinone 8) | 2-Demethylmenaquinol 8 + S-Adenosyl-L-methionine -> S-Adenosyl-L-homocysteine + H+ + Menaquinol 8 | cytosol | 2.1.1.163 | - | -
Chorismate pyruvate lyase | chorismate -> 4-hydroxybenzoate + Pyruvate | cytosol | 4.1.3.40 | 1265638.3.4121_1.peg | -
Hydroxybenzoate octaprenyltransferase | 4-hydroxybenzoate + all-trans-Octaprenyl diphosphate -> 3-Octaprenyl-4-hydroxybenzoate + Diphosphate | cytosol | 2.5.1.39 | 1265638.3.4122_4.peg | -
Octaprenyl-hydroxybenzoate decarboxylase | 3-Octaprenyl-4-hydroxybenzoate + H+ -> 2-Octaprenylphenol + CO2 | cytosol | 4.1.1.- | 1265638.3.4275_6.peg | -
R04987 | 2-Octaprenylphenol + H+ + NADPH + O2 -> 2-Octaprenyl-6-hydroxyphenol + H2O + NADP+ | cytosol | 1.14.13.- | 1265638.3.989.peg | -
2-octaprenyl-6-hydroxyphenol methylase | 2-Octaprenyl-6-hydroxyphenol + S-Adenosyl-L-methionine -> 2-Octaprenyl-6-methoxyphenol + S-Adenosyl-L-homocysteine + H+ | cytosol | 2.1.1.222, 2.1.1.64 | 1265638.3.2387_11.peg or 1265638.3.2387_11.peg or 1265638.3.2560_11.peg or 1265638.3.2560_11.peg | -
2-octaprenyl-6-methoxyphenol hydroxylase | 2-Octaprenyl-6-methoxyphenol + O2 -> 2-Octaprenyl-6-methoxy-1,4-benzoquinone + H2O | cytosol | 1.14.13.- | 1265638.3.992.peg | -
2-octaprenyl-6-methoxyphenol hydroxylase (anaerobic) | 2-Octaprenyl-6-methoxyphenol + 2 ATP + 3 H2O + NAD+ -> 2-Octaprenyl-6-methoxy-1,4-benzoquinol + 2 ADP + 3 H+ + NADH + 2 phosphate | cytosol | 1.14.13.- | - | -
2-Octaprenyl-6-methoxy-benzoquinol methylase | 2-Octaprenyl-6-methoxy-1,4-benzoquinol + S-Adenosyl-L-methionine -> 2-Octaprenyl-3-methyl-6-methoxy- 1,4-benzoquinol + S-Adenosyl-L-homocysteine + H+ | cytosol | 2.1.1.201 | - | -
2-Octaprenyl-3-methyl-6-methoxy-1,4-benzoquinol hydroxylase (anaerobic) | 2-Octaprenyl-3-methyl-6-methoxy- 1,4-benzoquinol + 2 ATP + 3 H2O + NAD+ -> 2-Octaprenyl-3-methyl-5-hydroxy-6-methoxy-1,4-benzoquinol + 2 ADP + 3 H+ + NADH + 2 phosphate | cytosol | 1.14.13.- | - | -
3-Dimethylubiquinonol 3-methyltransferase | 2-Octaprenyl-3-methyl-5-hydroxy-6-methoxy-1,4-benzoquinol + S-Adenosyl-L-methionine -> S-Adenosyl-L-homocysteine + H+ + Ubiquinol-8 | cytosol | 2.1.1.64 | - | -
2-Octaprenylphenol hydroxylase (anaerobic) | 2-Octaprenylphenol + 2 ATP + 3 H2O + NAD+ -> 2-Octaprenyl-6-hydroxyphenol + 2 ADP + 3 H+ + NADH + 2 phosphate | cytosol | - | - | -
isochorismate synthase | chorismate <-> Isochorismate | cytosol | 5.4.99.6 | 1265638.3.74.peg | -
2-succinyl-5-enolpyruvyl-6-hydroxy-3-cyclohexene-1-carboxylic-acid synthase | 2-Oxoglutarate + H+ + Isochorismate -> 2-Succinyl-5-enolpyruvyl-6-hydroxy-3-cyclohexene-1-carboxylate + CO2 | cytosol | 2.2.1.9 | 1265638.3.73.peg | -
2-succinyl-6-hydroxy-2,4-cyclohexadiene-1-carboxylate synthase | 2-Succinyl-5-enolpyruvyl-6-hydroxy-3-cyclohexene-1-carboxylate -> 2-Succinyl-6-hydroxy-2,4-cyclohexadiene-1-carboxylate + Pyruvate | cytosol | 4.2.99.20 | 1265638.3.72.peg | -
O-succinylbenzoate-CoA synthase | 2-Succinyl-6-hydroxy-2,4-cyclohexadiene-1-carboxylate -> H2O + o-Succinylbenzoate | cytosol | 4.2.1.- | 1265638.3.70.peg | -
o-succinylbenzoate-CoA ligase | ATP + CoA + o-Succinylbenzoate -> AMP + Diphosphate + O-Succinylbenzoyl-CoA | cytosol | 6.2.1.26 | 1265638.3.69.peg | -
1,4-dihydroxy-2-naphthoyl-CoA synthase | H+ + O-Succinylbenzoyl-CoA -> 1,4-Dihydroxy-2-naphthoyl-CoA + H2O | cytosol | - | SA13_RS07305 | -
1,4-dihydroxy-2-naphthoyl-CoA hydrolase | 1,4-Dihydroxy-2-naphthoyl-CoA + H2O -> CoA + 1,4-Dihydroxy-2-naphthoate + H+ | cytosol | - | 1265638.3.1400.peg | -
1,4-dihydroxy-2-naphthoate octaprenyltransferase | 1,4-Dihydroxy-2-naphthoate + all-trans-Octaprenyl diphosphate -> 2-Demethylmenaquinone 8 + CO2 + H+ + Diphosphate | cytosol | - | 1265638.3.4221.peg | -
naphthoate synthase | O-Succinylbenzoyl-CoA -> CoA + 1,4-Dihydroxy-2-naphthoate | cytosol | 4.1.3.36 | 1265638.3.71.peg | -

Genes: 1265638.3.725_16.peg, 1265638.3.992.peg, 1265638.3.4283.peg, 1265638.3.4121_1.peg, 1265638.3.4221.peg, SA13_RS07305, 1265638.3.2387_11.peg, 1265638.3.2560_11.peg, 1265638.3.4122_4.peg, 1265638.3.74.peg, 1265638.3.1400.peg, 1265638.3.989.peg, 1265638.3.71.peg, 1265638.3.4275_6.peg, 1265638.3.73.peg, 1265638.3.72.peg, 1265638.3.69.peg, 1265638.3.70.peg